One subsystem of AGORA2 Helicobacter pylori Gambia94 24, a genome-scale metabolic model of Helicobacter pylori Gambia94 24, version 2.01: 52 reactions and 28 genes.
Reactions are grouped by the subsystem they have in other AGORA2 strains.

reaction | equation | compartment | EC | gene rule | PMID
2,3-Cyclic UMP 3-nucleotidohydrolase | 2,3-cyclic UMP(1-) + H2O => 3-UMP(2-) + H+ | cytoplasm | 3.1.4.16 | WP_001228582.1 or HPGAM_RS00550 | -
2,3-Cyclic CMP 3-nucleotidohydrolase | 2,3-Cyclic CMP + H2O => 3-cmp + H+ | cytoplasm | 3.1.4.16 | HPGAM_RS00550 or WP_001228582.1 | -
2,3-Cyclic AMP 3-nucleotidohydrolase | 2,3-Cyclic AMP + H2O => 3-AMP(2-) + H+ | cytoplasm | 3.1.4.16 | WP_001228582.1 or HPGAM_RS00550 | -
2,3-Cyclic GMP 3-nucleotidohydrolase | 2,3-Cyclic GMP + H2O => 3-GMP + H+ | cytoplasm | 3.1.4.16 | WP_001228582.1 or HPGAM_RS00550 | -
Adenylate Kinase | AMP + ATP <=> 2 ADP | cytoplasm | 2.7.4.3 | 907240.3.635_17.peg | -
adenylate kinase (Inorganic triphosphate) | AMP + triphosphate(5-) <=> ADP + Diphosphate | cytoplasm | 2.7.4.3 | WP_000811249.1 or HPGAM_RS03100 | -
Adentylate Kinase (GTP) | AMP + GTP <=> ADP + GDP | cytoplasm | 2.7.4.10, 2.7.4.4 | 907240.3.635_17.peg | -
Adenosine Kinase | Adenosine + ATP => ADP + AMP + H+ | cytoplasm | 2.7.1.20, 2.7.1.74 | WP_000601302.1 or HPGAM_RS04150 | -
3, 5-Bisphosphate Nucleotidase | H2O + adenosine 3,5-bismonophosphate(4-) => AMP + phosphate | cytoplasm | 3.1.3.7, 3.1.3.97 | - | -
Cytidylate Kinase (CMP) | ATP + CMP <=> ADP + CDP | cytoplasm | 2.7.4.14, 2.7.4.25 | - | -
adenylate kinase (CTP) | AMP + CTP <=> ADP + CDP | cytoplasm | - | 907240.3.635_17.peg | -
Nucleoside-Diphosphate Kinase (ATP:CDP) | ATP + CDP <=> ADP + CTP | cytoplasm | 2.7.4.6 | HPGAM_RS01110 or WP_000813752.1 | -
dCTP deaminase | CTP + H2O + H+ => Ammonium + UTP | cytoplasm | 3.5.4.13 | HPGAM_RS05345 or WP_000523107.1 | -
CTP Synthase (NH3) | ATP + Ammonium + UTP => ADP + CTP + 2 H+ + phosphate | cytoplasm | 6.3.4.2 | HPGAM_RS01835 | -
Nucleoside-Diphosphate Kinase (ATP:UDP) | ATP + UDP <=> ADP + UTP | cytoplasm | 2.7.4.6 | 907240.3.231_16.peg | -
Uridine triphosphate:AMP phosphotransferase | AMP + UTP <=> ADP + UDP | cytoplasm | 2.7.4.10 | 907240.3.635_17.peg | -
Ribonucleoside-Diphosphate Reductase (CDP) | CDP + Reduced thioredoxin => dCDP + H2O + Oxidized thioredoxin | cytoplasm | 1.17.4.1 | HPGAM_RS05395 or HPGAM_RS03400 | -
adenylate kinase (dCTP) | AMP + dCTP <=> ADP + dCDP | cytoplasm | - | 907240.3.635_17.peg | -
Nucleoside-Diphosphate Kinase (ATP:dCDP) | ATP + dCDP <=> ADP + dCTP | cytoplasm | 2.7.4.6 | HPGAM_RS01110 or WP_000813752.1 | -
dCTP deaminase | dCTP + H2O + H+ => dUTP + Ammonium | cytoplasm | 3.5.4.13 | HPGAM_RS05345 or WP_000523107.1 | -
adenylate kinase (dUTP) | AMP + dUTP <=> ADP + dUDP | cytoplasm | - | 907240.3.635_17.peg | -
Nucleoside-Diphosphate Kinase (ATP:dUDP) | ATP + dUDP <=> ADP + dUTP | cytoplasm | 2.7.4.6 | HPGAM_RS01110 or WP_000813752.1 | -
ATP:dUMP Phosphotransferase | ATP + dUMP <=> ADP + dUDP | cytoplasm | 3.2.1.18 | WP_001058033.1 or HPGAM_RS01725 or WP_000289044.1 | -
Deoxyguanylate Kinase (dGMP:ATP) | ATP + dGMP <=> ADP + dGDP | cytoplasm | 2.7.4.12, 2.7.4.13, 2.7.4.8 | HPGAM_RS01725 or WP_001058033.1 or HPGAM_RS01725 or WP_001058033.1 | -
adenylate kinase (dGTP) | AMP + dGTP <=> ADP + dGDP | cytoplasm | - | 907240.3.635_17.peg | -
Nucleoside-Diphosphate Kinase (ATP:dGDP) | ATP + dGDP <=> ADP + dGTP | cytoplasm | 2.7.4.6 | HPGAM_RS01110 or WP_000813752.1 | -
Deoxyuridine Phosphorylase | Deoxyuridine + phosphate <=> 2-Deoxy-D-ribose 1-phosphate + uracil | cytoplasm | 2.4.2.1, 2.4.2.2, 2.4.2.3, 2.4.2.4 | HPGAM_RS05850 or WP_000187737.1 or WP_000725445.1 | -
Nucleoside-Diphosphate Kinase (ATP:GDP) | ATP + GDP <=> ADP + GTP | cytoplasm | 2.7.4.6 | HPGAM_RS01110 or WP_000813752.1 | -
Nucleoside-Diphosphate Kinase (ATP:DIDP) | ATP + dIDP <=> ADP + dITP(4-) | cytoplasm | 2.7.4.6 | WP_000813752.1 | -
Nucleoside-Diphosphate Kinase (ATP:IDP) | ATP + IDP(3-) <=> ADP + ITP(3-) | cytoplasm | 2.7.4.6 | HPGAM_RS01110 or WP_000813752.1 | -
ATP:nucleoside-phosphate phosphotransferase | ATP + Nucleoside phosphate <=> ADP + Nucleoside diphosphate | cytoplasm | - | WP_001058033.1 or HPGAM_RS01725 | -
guanosine-3,5-bis(diphosphate) 3-diphosphatase | H2O + Guanosine 3,5-bis(diphosphate) => GDP + Diphosphate | cytoplasm | 3.1.7.2 | HPGAM_RS03870 | -
Purine-Nucleoside Phosphorylase (Adenosine) | Adenosine + phosphate <=> Adenine + alpha-D-Ribose 1-phosphate | cytoplasm | 2.4.2.1 | HPGAM_RS05850 or WP_000725445.1 or WP_000187737.1 | -
Purine-Nucleoside Phosphorylase (Xanthosine) | phosphate + xanthosine <=> alpha-D-Ribose 1-phosphate + Xanthine | cytoplasm | 2.4.2.-, 2.4.2.1 | HPGAM_RS05850 or WP_000725445.1 or WP_000187737.1 | -
Ribonucleoside-Diphosphate Reductase (ADP) | ADP + Reduced thioredoxin => dADP + H2O + Oxidized thioredoxin | cytoplasm | 1.17.4.1 | HPGAM_RS05395 or HPGAM_RS03400 | -
adenylate kinase (dATP) | AMP + dATP <=> ADP + dADP | cytoplasm | - | 907240.3.635_17.peg | -
guanylate kinase (GMPdATP) | dATP + GMP <=> dADP + GDP | cytoplasm | 2.7.4.8 | HPGAM_RS01725 or WP_001058033.1 | -
Nucleoside-Diphosphate Kinase (ATP:dADP) | ATP + dADP <=> ADP + dATP | cytoplasm | 2.7.4.6 | HPGAM_RS01110 or WP_000813752.1 | -
ATP:AMP Phosphotransferase Ec:2.7.4.11 | ATP + dAMP(2-) <=> ADP + dADP | cytoplasm | 2.7.4.11 | WP_000811249.1 or HPGAM_RS03100 | -
Ribonucleoside-Diphosphate Reductase (GDP) | GDP + Reduced thioredoxin => dGDP + H2O + Oxidized thioredoxin | cytoplasm | 1.17.4.1 | HPGAM_RS05395 or HPGAM_RS03400 | -
Ribonucleoside-Diphosphate Reductase (UDP) | Reduced thioredoxin + UDP => dUDP + H2O + Oxidized thioredoxin | cytoplasm | 1.17.4.1 | HPGAM_RS05395 or HPGAM_RS03400 | -
Sulfate Adenylyltransferase | ATP + H+ + sulfate => 5-adenylyl sulfate(2-) + Diphosphate | cytoplasm | 2.7.7.4 | 907240.3.842_11.peg | -
Thymidylate Synthase | dUMP + 5,10-Methylenetetrahydrofolate => 7,8-Dihydrofolate + dTMP | cytoplasm | 2.1.1.45 | - | -
DTMP Kinase | ATP + dTMP => ADP + dTDP | cytoplasm | 2.7.4.12, 2.7.4.13, 2.7.4.9 | HPGAM_RS07470 or WP_000289044.1 | -
adenylate kinase (dTTP) | AMP + dTTP <=> ADP + dTDP | cytoplasm | - | 907240.3.635_17.peg | -
Nucleoside-Diphosphate Kinase (ATP:dTDP) | ATP + dTDP <=> ADP + dTTP | cytoplasm | 2.7.4.6 | HPGAM_RS01110 or WP_000813752.1 | -
UMP Kinase | ATP + UMP <=> ADP + UDP | cytoplasm | 2.7.4.14, 2.7.4.22, 2.7.4.4 | HPGAM_RS03100 or WP_000811249.1 or HPGAM_RS01725 or WP_001058033.1 | -
Adenylosuccinate Synthase | L-aspartate + GTP + IMP => N6-(1,2-Dicarboxyethyl)-AMP + GDP + 2 H+ + phosphate | cytoplasm | 6.3.4.4 | 907240.3.292.peg | -
Guanylate Kinase (GMP:ATP) | ATP + GMP <=> ADP + GDP | cytoplasm | 2.7.4.8 | HPGAM_RS01725 or WP_001058033.1 or WP_001058033.1 or HPGAM_RS01725 | -
GMP Reductase | GMP + 2 H+ + NADPH => IMP + NADP+ + Ammonium | cytoplasm | 1.7.1.7 | 907240.3.882.peg | -
IMP Dehydrogenase | H2O + IMP + NAD+ => H+ + NADH + Xanthosine 5-phosphate | cytoplasm | 1.1.1.205 | 907240.3.1079_19.peg | -
GMP Synthase | ATP + L-glutamine + H2O + Xanthosine 5-phosphate => AMP + L-glutamate + GMP + 2 H+ + Diphosphate | cytoplasm | 6.3.5.2 | 907240.3.860_17.peg | -

Subsystem: Nucleotide interconversion